One subsystem of AGORA2 Escherichia coli KTE147, a genome-scale metabolic model of Escherichia coli KTE147, version 2.01: 3 reactions and 1 gene.

1. 3-fluorocyclohexadiene-cis,cis-1,2-diol-1-carboxylate:NAD+oxidoreductase (decarboxylating)
   3-Fluorocyclohexadiene-cis,cis-1,2-diol-1-carboxylate + NAD+ → 3-Fluorocatechol + CO2 + NADH  (cytosol)
   Genes: WP_000347633.1

2. 4-fluorocyclohexadiene-cis,cis-1,2-diol-1-carboxylate:NAD+oxidoreductase (decarboxylating)
   4-Fluorocyclohexadiene-cis,cis-1,2-diol-1-carboxylate + NAD+ ⇌ 4-Fluorocatechol + CO2 + NADH  (cytosol)
   Genes: WP_000347633.1

3. 5-Fluorocyclohexadiene-cis,cis-1,2-diol-1-carboxylate:NAD+oxidoreductase (decarboxylating)
   5-Fluorocyclohexadiene-cis,cis-1,2-diol-1-carboxylate + NAD+ ⇌ 4-Fluorocatechol + CO2 + NADH  (cytosol)
   Genes: WP_000347633.1

Subsystem: Fluorobenzoate degradation